One subsystem of AGORA2 Corynebacterium accolens AH4003, a genome-scale metabolic model of Corynebacterium accolens AH4003, version 2.01: 90 reactions and 11 genes.

reaction | equation | compartment | EC | gene rule | PMID
3-oxoacyl-[acyl-carrier-protein] reductase (n-C10:0) | 3-Oxodecanoyl-[acyl-carrier protein] + H+ + NADPH ⇌ (R)-3-Hydroxydecanoyl-[acyl-carrier protein] + NADP+ | cytosol | 1.1.1.100 | COM45_RS08220 or COM45_RS07360 | -
10-methyl-3-oxo-undecanoyl-ACPNADP+ oxidoreductase | 10-methyl-3-oxo-undecanoyl-ACP + H+ + NADPH ⇌ 10-methyl-3-hydroxy-undecanoyl-ACP + NADP+ | cytosol | 1.1.1.100 | COM45_RS07360 or COM45_RS08220 | -
3-oxoacyl-[acyl-carrier-protein] reductase (n-C12:0) | 3-Oxododecanoyl-[acyl-carrier protein] + H+ + NADPH ⇌ (R)-3-Hydroxydodecanoyl-[acyl-carrier protein] + NADP+ | cytosol | 1.1.1.100 | COM45_RS07360 or COM45_RS08220 | -
12-methyl-3-oxo-tridecanoyl-ACPNADP+ oxidoreductase | 12-methyl-3-oxo-tridecanoyl-ACP + H+ + NADPH ⇌ 12-methyl-3-hydroxy-tridecanoyl-ACP + NADP+ | cytosol | 1.1.1.100 | COM45_RS07360 or COM45_RS08220 | -
3-oxoacyl-[acyl-carrier-protein] reductase (n-C14:0) | 3-Oxotetradecanoyl-[acyl-carrier protein] + H+ + NADPH ⇌ (R)-3-Hydroxytetradecanoyl-[acyl-carrier protein] + NADP+ | cytosol | 1.1.1.100 | COM45_RS07360 or COM45_RS08220 | -
14-methyl-3-oxo-pentadecanoyl-ACPNADP+ oxidoreductase | 14-methyl-3-oxo-pentadecanoyl-ACP + H+ + NADPH ⇌ 14-methyl-3-hydroxy-pentadecanoyl-ACP + NADP+ | cytosol | 1.1.1.100 | COM45_RS07360 or COM45_RS08220 | -
3-oxoacyl-[acyl-carrier-protein] reductase (n-C16:0) | 3-Oxohexadecanoyl-[acyl-carrier protein] + H+ + NADPH ⇌ R-3-hydroxypalmitoyl-[acyl-carrier protein] + NADP+ | cytosol | 1.1.1.100 | COM45_RS08220 or COM45_RS07360 | -
3-oxoacyl-[acyl-carrier-protein] reductase (n-C18:0) | 3-Oxooctadecanoyl-[acyl-carrier protein] + H+ + NADPH ⇌ (R)-3-Hydroxyoctadecanoyl-[acyl-carrier protein] + NADP+ | cytosol | 1.1.1.100 | COM45_RS07360 or COM45_RS08220 | -
3-oxoacyl-[acyl-carrier-protein] reductase (n-C4:0) | Acetoacetyl-ACP + H+ + NADPH ⇌ (3R)-3-Hydroxyacyl-[acyl-carrier protein] + NADP+ | cytosol | 1.1.1.100 | COM45_RS08220 or COM45_RS07360 | -
4-methyl-3-oxo-pentanoyl-ACPNADP+ oxidoreductase | 4-methyl-3-oxo-pentanoyl-ACP + H+ + NADPH ⇌ 4-methyl-3-hydroxy-pentanoyl-ACP + NADP+ | cytosol | 1.1.1.100 | COM45_RS08220 or COM45_RS07360 | -
3-oxoacyl-[acyl-carrier-protein] reductase (n-C6:0) | 3-Oxohexanoyl-[acyl-carrier protein] + H+ + NADPH ⇌ (R)-3-Hydroxyhexanoyl-[acyl-carrier protein] + NADP+ | cytosol | 1.1.1.100 | COM45_RS07360 or COM45_RS08220 | -
6-methyl-3-oxo-heptanoyl-ACPNADP+ oxidoreductase | 6-methyl-3-oxo-heptanoyl-ACP + H+ + NADPH ⇌ 6-methyl-3-hydroxy-heptanoyl-ACP + NADP+ | cytosol | 1.1.1.100 | COM45_RS08220 or COM45_RS07360 | -
3-oxoacyl-[acyl-carrier-protein] reductase (n-C8:0) | 3-Oxooctanoyl-[acyl-carrier protein] + H+ + NADPH ⇌ (R)-3-Hydroxyoctanoyl-[acyl-carrier protein] + NADP+ | cytosol | 1.1.1.100 | COM45_RS08220 or COM45_RS07360 | -
8-methyl-3-oxo-nonanoyl-ACPNADP+ oxidoreductase | 8-methyl-3-oxo-nonanoyl-ACP + H+ + NADPH ⇌ 8-methyl-3-hydroxy-nonanoyl-ACP + NADP+ | cytosol | 1.1.1.100 | COM45_RS08220 or COM45_RS07360 | -
3-methylbutanoyl-ACPmalonyl-[acyl-carrier-protein] C-acyltransferase (decarboxylating) | 3-methylbutanoyl-ACP,isovaleryl-ACP + H+ + Malonyl-[acyl-carrier protein] → 5-methyl-3-oxo-hexanoyl-ACP + acyl carrier protein + CO2 | cytosol | 2.3.1.41 | - | -
5-methyl-3-oxo-hexanoyl-ACPNADP+ oxidoreductase | 5-methyl-3-oxo-hexanoyl-ACP + H+ + NADPH ⇌ 5-methyl-3-hydroxy-hexanoyl-ACP + NADP+ | cytosol | 1.1.1.100 | COM45_RS07360 or COM45_RS08220 | -
5-methyl-3-hydroxy-hexanoyl-ACP hydro-lyase | 5-methyl-3-hydroxy-hexanoyl-ACP → 5-methyl-trans-hex-2-enoyl-ACP + H2O | cytosol | 4.2.1.59 | - | -
5mthex2eACP[c][e]:nad[c]P+ oxidoreductase (A-specific) | 5-methyl-trans-hex-2-enoyl-ACP + H+ + NADPH → 5-methyl-hexanoyl-ACP + NADP+ | cytosol | 1.3.1.10 | - | -
5-methyl-hexanoyl-ACPmalonyl-[acyl-carrier-protein] C-acyltransferase (decarboxylating) | 5-methyl-hexanoyl-ACP + H+ + Malonyl-[acyl-carrier protein] → 7-methyl-3-oxo-octanoyl-ACP + acyl carrier protein + CO2 | cytosol | 2.3.1.41 | - | -
7-methyl-3-oxo-octanoyl-ACPNADP+ oxidoreductase | 7-methyl-3-oxo-octanoyl-ACP + H+ + NADPH ⇌ 7-methyl-3-hydroxy-octanoyl-ACP + NADP+ | cytosol | 1.1.1.100 | COM45_RS07360 or COM45_RS08220 | -
7-methyl-3-hydroxy-octanoyl-ACP hydro-lyase | 7-methyl-3-hydroxy-octanoyl-ACP → 7-methyl-trans-oct-2-enoyl-ACP + H2O | cytosol | 4.2.1.59 | - | -
7mtoct2eACP[c][e]:nad[c]P+ oxidoreductase (A-specific) | 7-methyl-trans-oct-2-enoyl-ACP + H+ + NADPH → 7-methyl-octanoyl-ACP + NADP+ | cytosol | 1.3.1.10 | - | -
7-methyl-octanoyl-ACPmalonyl-[acyl-carrier-protein] C-acyltransferase (decarboxylating) | 7-methyl-octanoyl-ACP + H+ + Malonyl-[acyl-carrier protein] → 9-methyl-3-oxo-decanoyl-ACP + acyl carrier protein + CO2 | cytosol | 2.3.1.41 | - | -
9-methyl-3-oxo-decanoyl-ACPNADP+ oxidoreductase | 9-methyl-3-oxo-decanoyl-ACP + H+ + NADPH ⇌ 9-methyl-3-hydroxy-decanoyl-ACP + NADP+ | cytosol | 1.1.1.100 | COM45_RS07360 or COM45_RS08220 | -
9-methyl-3-hydroxy-decanoyl-ACP hydro-lyase | 9-methyl-3-hydroxy-decanoyl-ACP → 9-methyl-trans-dec-2-enoyl-ACP + H2O | cytosol | 4.2.1.59 | - | -
9-methyl-trans-dec-2-enoyl-ACPNAD+ oxidoreductase (A-specific) | 9-methyl-trans-dec-2-enoyl-ACP + H+ + NADH → 9-methyl-decanoyl-ACP + NAD+ | cytosol | 1.3.1.9 | - | -
9-methyl-decanoyl-ACPmalonyl-[acyl-carrier-protein] C-acyltransferase (decarboxylating) | 9-methyl-decanoyl-ACP + H+ + Malonyl-[acyl-carrier protein] → 11-methyl-3-oxo-dodecanoyl-ACP + acyl carrier protein + CO2 | cytosol | 2.3.1.41 | - | -
11-methyl-3-oxo-dodecanoyl-ACPNADP+ oxidoreductase | 11-methyl-3-oxo-dodecanoyl-ACP + H+ + NADPH ⇌ 11-methyl-3-hydroxy-dodecanoyl-ACP + NADP+ | cytosol | 1.1.1.100 | COM45_RS07360 or COM45_RS08220 | -
11-methyl-3-hydroxy-dodecanoyl-ACP hydro-lyase | 11-methyl-3-hydroxy-dodecanoyl-ACP → 11-methyl-trans-dodec-2-enoyl-ACP + H2O | cytosol | 4.2.1.59 | - | -
11-methyl-trans-dodec-2-enoyl-ACPNAD+ oxidoreductase (A-specific) | 11-methyl-trans-dodec-2-enoyl-ACP + H+ + NADH → 11-methyl-dodecanoyl-ACP + NAD+ | cytosol | 1.3.1.9 | - | -
11-methyl-dodecanoyl-ACPmalonyl-[acyl-carrier-protein] C-acyltransferase (decarboxylating) | 11-methyl-dodecanoyl-ACP + H+ + Malonyl-[acyl-carrier protein] → 13-methyl-3-oxo-tetra-decanoyl-ACP + acyl carrier protein + CO2 | cytosol | 2.3.1.41 | - | -
13-methyl-3-oxo-tetra-decanoyl-ACPNADP+ oxidoreductase | 13-methyl-3-oxo-tetra-decanoyl-ACP + H+ + NADPH ⇌ 13-methyl-3-hydroxy-tetra-decanoyl-ACP + NADP+ | cytosol | 1.1.1.100 | COM45_RS08220 or COM45_RS07360 | -
13-methyl-3-hydroxy-tetra-decanoyl-ACP hydro-lyase | 13-methyl-3-hydroxy-tetra-decanoyl-ACP → 13-methyl-trans-tetra-dec-2-enoyl-ACP + H2O | cytosol | 4.2.1.59 | - | -
13-methyl-trans-tetra-dec-2-enoyl-ACPNAD+ oxidoreductase (A-specific) | 13-methyl-trans-tetra-dec-2-enoyl-ACP + H+ + NADH → 13-methyl-tetra-decanoyl-ACP + NAD+ | cytosol | 1.3.1.9 | - | -
13-methyl-tetra-decanoyl-ACPmalonyl-[acyl-carrier-protein] C-acyltransferase (decarboxylating) | 13-methyl-tetra-decanoyl-ACP + H+ + Malonyl-[acyl-carrier protein] → 15-methyl-3-oxo-hexa-decanoyl-ACP + acyl carrier protein + CO2 | cytosol | 2.3.1.41 | - | -
15-methyl-3-oxo-hexa-decanoyl-ACPNADP+ oxidoreductase | 15-methyl-3-oxo-hexa-decanoyl-ACP + H+ + NADPH ⇌ 15-methyl-3-hydroxy-hexa-decanoyl-ACP + NADP+ | cytosol | 1.1.1.100 | COM45_RS08220 or COM45_RS07360 | -
15-methyl-3-hydroxy-hexa-decanoyl-ACP hydro-lyase | 15-methyl-3-hydroxy-hexa-decanoyl-ACP → 15-methyl-trans-hexa-dec-2-enoyl-ACP + H2O | cytosol | 4.2.1.59 | - | -
15mtpalm2eACP[c][e]:nad[c]P+ oxidoreductase (A-specific) | 15-methyl-trans-hexa-dec-2-enoyl-ACP + H+ + NADPH → 15-methyl-hexa-decanoyl-ACP + NADP+ | cytosol | 1.3.1.10 | - | -
4-methyl-3-oxo-hexanoyl-ACPmalonyl-[acyl-carrier-protein] C-acyltransferase (decarboxylating) | 2-methylbutanoyl-ACP,2-methylbutyryl-ACP + H+ + Malonyl-[acyl-carrier protein] → 4-methyl-3-oxo-hexanoyl-ACP + acyl carrier protein + CO2 | cytosol | 2.3.1.41 | - | -
4-methyl-3-oxo-hexanoyl-ACPNADP+ oxidoreductase | 4-methyl-3-oxo-hexanoyl-ACP + H+ + NADPH ⇌ 4-methyl-3-hydroxy-hexanoyl-ACP + NADP+ | cytosol | 1.1.1.100 | COM45_RS07360 or COM45_RS08220 | -
4-methyl-3-hydroxy-hexanoyl-ACP hydro-lyase | 4-methyl-3-hydroxy-hexanoyl-ACP → 4-methyl-trans-hex-2-enoyl-ACP + H2O | cytosol | 4.2.1.59 | - | -
4mthex2eACP[c][e]:nad[c]P+ oxidoreductase (A-specific) | 4-methyl-trans-hex-2-enoyl-ACP + H+ + NADPH → 4-methyl-hexanoyl-ACP + NADP+ | cytosol | 1.3.1.10 | - | -
4-methyl-hexanoyl-ACPmalonyl-[acyl-carrier-protein] C-acyltransferase (decarboxylating) | 4-methyl-hexanoyl-ACP + H+ + Malonyl-[acyl-carrier protein] → 6-methyl-3-oxo-octanoyl-ACP + acyl carrier protein + CO2 | cytosol | 2.3.1.41 | - | -
6-methyl-3-oxo-octanoyl-ACPNADP+ oxidoreductase | 6-methyl-3-oxo-octanoyl-ACP + H+ + NADPH ⇌ 6-methyl-3-hydroxy-octanoyl-ACP + NADP+ | cytosol | 1.1.1.100 | COM45_RS08220 or COM45_RS07360 | -
6-methyl-3-hydroxy-octanoyl-ACP hydro-lyase | 6-methyl-3-hydroxy-octanoyl-ACP → 6-methyl-trans-oct-2-enoyl-ACP + H2O | cytosol | 4.2.1.59 | - | -
6-methyl-trans-oct-2-enoyl-ACPNAD+ oxidoreductase (A-specific) | 6-methyl-trans-oct-2-enoyl-ACP + H+ + NADH → 6-methyl-octanoyl-ACP + NAD+ | cytosol | 1.3.1.9 | - | -
6-methyl-octanoyl-ACPmalonyl-[acyl-carrier-protein] C-acyltransferase (decarboxylating) | 6-methyl-octanoyl-ACP + H+ + Malonyl-[acyl-carrier protein] → 8-methyl-3-oxo-decanoyl-ACP + acyl carrier protein + CO2 | cytosol | 2.3.1.41 | - | -
8-methyl-3-oxo-decanoyl-ACPNADP+ oxidoreductase | 8-methyl-3-oxo-decanoyl-ACP + H+ + NADPH ⇌ 8-methyl-3-hydroxy-decanoyl-ACP + NADP+ | cytosol | 1.1.1.100 | COM45_RS08220 or COM45_RS07360 | -
8-methyl-3-hydroxy-decanoyl-ACP hydro-lyase | 8-methyl-3-hydroxy-decanoyl-ACP → 8-methyl-trans-dec-2-enoyl-ACP + H2O | cytosol | 4.2.1.59 | - | -
8-methyl-trans-dec-2-enoyl-ACPNAD+ oxidoreductase (A-specific) | 8-methyl-trans-dec-2-enoyl-ACP + H+ + NADH → 8-methyl-decanoyl-ACP + NAD+ | cytosol | 1.3.1.9 | - | -
8-methyl-decanoyl-ACPmalonyl-[acyl-carrier-protein] C-acyltransferase (decarboxylating) | 8-methyl-decanoyl-ACP + H+ + Malonyl-[acyl-carrier protein] → 10-methyl-3-oxo-dodecanoyl-ACP + acyl carrier protein + CO2 | cytosol | 2.3.1.41 | - | -
10-methyl-3-oxo-dodecanoyl-ACPNADP+ oxidoreductase | 10-methyl-3-oxo-dodecanoyl-ACP + H+ + NADPH ⇌ 10-methyl-3-hydroxy-dodecanoyl-ACP + NADP+ | cytosol | 1.1.1.100 | COM45_RS08220 or COM45_RS07360 | -
10-methyl-3-hydroxy-dodecanoyl-ACP hydro-lyase | 10-methyl-3-hydroxy-dodecanoyl-ACP → 10-methyl-trans-dodec-2-enoyl-ACP + H2O | cytosol | 4.2.1.59 | - | -
10mtddec2eACP[c][e]:nad[c]P+ oxidoreductase (A-specific) | 10-methyl-trans-dodec-2-enoyl-ACP + H+ + NADPH → 10-methyl-dodecanoyl-ACP + NADP+ | cytosol | 1.3.1.10 | - | -
10-methyl-dodecanoyl-ACPmalonyl-[acyl-carrier-protein] C-acyltransferase (decarboxylating) | 10-methyl-dodecanoyl-ACP + H+ + Malonyl-[acyl-carrier protein] → 12-methyl-3-oxo-tetra-decanoyl-ACP + acyl carrier protein + CO2 | cytosol | 2.3.1.41 | - | -
12-methyl-3-oxo-tetra-decanoyl-ACPNADP+ oxidoreductase | 12-methyl-3-oxo-tetra-decanoyl-ACP + H+ + NADPH ⇌ 12-methyl-3-hydroxy-tetra-decanoyl-ACP + NADP+ | cytosol | 1.1.1.100 | COM45_RS07360 or COM45_RS08220 | -
12-methyl-3-hydroxy-tetra-decanoyl-ACP hydro-lyase | 12-methyl-3-hydroxy-tetra-decanoyl-ACP → 12-methyl-trans-tetra-dec-2-enoyl-ACP + H2O | cytosol | 4.2.1.59 | - | -
12-methyl-trans-tetra-dec-2-enoyl-ACPNAD+ oxidoreductase (A-specific) | 12-methyl-trans-tetra-dec-2-enoyl-ACP + H+ + NADH → 12-methyl-tetra-decanoyl-ACP + NAD+ | cytosol | 1.3.1.9 | - | -
12-methyl-tetra-decanoyl-ACPmalonyl-[acyl-carrier-protein] C-acyltransferase (decarboxylating) | 12-methyl-tetra-decanoyl-ACP + H+ + Malonyl-[acyl-carrier protein] → 14-methyl-3-oxo-hexa-decanoyl-ACP + acyl carrier protein + CO2 | cytosol | 2.3.1.41 | - | -
14-methyl-3-oxo-hexa-decanoyl-ACPNADP+ oxidoreductase | 14-methyl-3-oxo-hexa-decanoyl-ACP + H+ + NADPH ⇌ 14-methyl-3-hydroxy-hexa-decanoyl-ACP + NADP+ | cytosol | 1.1.1.100 | COM45_RS08220 or COM45_RS07360 | -
14-methyl-3-hydroxy-hexa-decanoyl-ACP hydro-lyase | 14-methyl-3-hydroxy-hexa-decanoyl-ACP → 14-methyl-trans-hexa-dec-2-enoyl-ACP + H2O | cytosol | 4.2.1.59 | - | -
14mtpalm2eACP[c][e]:nad[c]P+ oxidoreductase (A-specific) | 14-methyl-trans-hexa-dec-2-enoyl-ACP + H+ + NADPH → 14-methyl-hexa-decanoyl-ACP + NADP+ | cytosol | 1.3.1.10 | - | -
3-hydroxyacyl-CoA dehydratase (3-hydroxyisobutyryl-CoA) | 2-Methylprop-2-enoyl-CoA + H2O → (S)-3-Hydroxyisobutyryl-CoA | cytosol | 4.2.1.17 | COM45_RS03550 or COM45_RS02210 or COM45_RS02220 | -
2-Methylprop-2-enoyl-CoA (2-Methylbut-2-enoyl-CoA) | 2-methylcrotonoyl-CoA(4-) + H2O ⇌ (2S,3S)-3-hydroxy-2-methylbutanoyl-CoA(4-) | cytosol | 4.2.1.17 | COM45_RS03550 or COM45_RS02210 or COM45_RS02220 | -
3-hydroxyacyl-CoA dehydrogenase (2-Methylacetoacetyl-CoA) | (2S,3S)-3-hydroxy-2-methylbutanoyl-CoA(4-) + NAD+ ⇌ 2-methylacetoacetyl-CoA(4-) + H+ + NADH | cytosol | 1.1.1.35 | COM45_RS03550 and unknown gene | -
Fatty-Acid- Coenzyme A Ligase (Tetradecanoate) | ATP + CoA + tetradecanoate (n-C14:0) → AMP + Diphosphate + Tetradecanoyl-CoA (n-C14:0CoA) | cytosol | 6.2.1.3 | COM45_RS00215 or COM45_RS00220 or COM45_RS00015 or COM45_RS07790 or COM45_RS01710 or COM45_RS00225 | -
C160 Fatty Acid Activation | ATP + CoA + Hexadecanoate (n-C16:0) → AMP + Palmitoyl-CoA (n-C16:0CoA) + Diphosphate | cytosol | 6.2.1.3 | COM45_RS01710 or COM45_RS07790 or COM45_RS00015 or COM45_RS00220 or COM45_RS00215 or COM45_RS00225 | -
Fatty-Acid- Coenzyme A Ligase (Hexadecenoate) | ATP + CoA + Hexadecenoate (n-C16:1) ⇌ AMP + Hexadecenoyl-CoA (n-C16:1CoA) + Diphosphate | cytosol | - | COM45_RS00225 or COM45_RS00015 or COM45_RS00220 or COM45_RS00215 or COM45_RS01710 or COM45_RS07790 | -
C180 Fatty Acid Activation | ATP + CoA + octadecanoate (n-C18:0) → AMP + Diphosphate + Stearoyl-CoA (n-C18:0CoA) | cytosol | 6.2.1.3 | COM45_RS07790 or COM45_RS01710 or COM45_RS00220 or COM45_RS00215 or COM45_RS00015 or COM45_RS00225 | -
C181 Fatty Acid Activation | ATP + CoA + octadecenoate (n-C18:1) → AMP + Octadecenoyl-CoA (n-C18:1CoA) + Diphosphate | cytosol | 6.2.1.3 | COM45_RS00220 or COM45_RS00215 or COM45_RS00015 or COM45_RS07790 or COM45_RS01710 or COM45_RS00225 | -
fatty-acid--CoA ligase (ANTEISO15) | ATP + CoA + Fatty acid (Anteiso-C15:0) ⇌ fa4coa,Anteiso-C15:0 CoA Anteisopentadecanoyl-CoA + AMP + Diphosphate | cytosol | 6.2.1.3 | COM45_RS00225 or COM45_RS00215 or COM45_RS00220 or COM45_RS00015 or COM45_RS07790 or COM45_RS01710 | -
fatty-acid--CoA ligase (ANTEISO17) | ATP + CoA + Fatty acid (Anteiso-C17:0) ⇌ fa12coa,Anteiso-C17:0 CoA Anteisoheptadecanoyl-CoA + AMP + Diphosphate | cytosol | 6.2.1.3 | COM45_RS01710 or COM45_RS07790 or COM45_RS00015 or COM45_RS00215 or COM45_RS00220 or COM45_RS00225 | -
fatty-acid--CoA ligase (ISO14) | ATP + CoA + Fatty acid (Iso-C14:0) ⇌ AMP + fa1coa,Iso-C14:0 CoA Isotetradecanoyl-CoA + Diphosphate | cytosol | 6.2.1.3 | COM45_RS00015 or COM45_RS00215 or COM45_RS00220 or COM45_RS01710 or COM45_RS07790 or COM45_RS00225 | -
fatty-acid--CoA ligase (ISO15) | ATP + CoA + Fatty acid (Iso-C15:0) ⇌ AMP + fa3coa,Iso-C15:0 CoA Isopentadecanoyl-CoA + Diphosphate | cytosol | 6.2.1.3 | COM45_RS00225 or COM45_RS00215 or COM45_RS00220 or COM45_RS00015 or COM45_RS07790 or COM45_RS01710 | -
fatty-acid--CoA ligase (ISO16) | ATP + CoA + Fatty acid (iso-C16:0) ⇌ AMP + fa6coa,Iso-C16:0 CoA Isohexadecanoyl-CoA + Diphosphate | cytosol | 6.2.1.3 | COM45_RS00015 or COM45_RS00215 or COM45_RS00220 or COM45_RS01710 or COM45_RS07790 or COM45_RS00225 | -
fatty-acid--CoA ligase (ISO17) | ATP + CoA + Fatty acid (Iso-C17:0) ⇌ AMP + fa11coa, Iso-C17:0 CoA Isoheptadecanoyl-CoA + Diphosphate | cytosol | 6.2.1.3 | COM45_RS00225 or COM45_RS00215 or COM45_RS00220 or COM45_RS00015 or COM45_RS07790 or COM45_RS01710 | -
3-hydroxyacyl-CoA dehydrogenase (acetoacetyl-CoA) | Acetoacetyl-CoA + H+ + NADH ⇌ (S)-3-hydroxybutanoyl-CoA(4-) + NAD+ | cytosol | 1.1.1.35 | unknown gene and COM45_RS03550 | -
3-hydroxyacyl-CoA dehydratase (3-hydroxybutanoyl-CoA) | (S)-3-hydroxybutanoyl-CoA(4-) ⇌ crotonoyl-CoA(4-) + H2O | cytosol | 4.2.1.17 | COM45_RS03550 or COM45_RS02210 or COM45_RS02220 | -
3-hydroxyacyl-CoA dehydrogenase (3-oxohexanoyl-CoA) | 3-Oxohexanoyl-CoA + H+ + NADH ⇌ (S)-3-Hydroxyhexanoyl-CoA + NAD+ | cytosol | 1.1.1.35 | COM45_RS03550 and unknown gene | -
3-hydroxyacyl-CoA dehydrogenase (3-oxooctanoyl-CoA) | 3-Oxooctanoyl-CoA + H+ + NADH ⇌ (S)-3-Hydroxyoctanoyl-CoA + NAD+ | cytosol | 1.1.1.35 | unknown gene and COM45_RS03550 | -
3-hydroxyacyl-CoA dehydratase (3-hydroxyoctanoyl-CoA) | (S)-3-Hydroxyoctanoyl-CoA ⇌ H2O + trans-Oct-2-enoyl-CoA | cytosol | 4.2.1.17 | COM45_RS03550 or COM45_RS02210 or COM45_RS02220 | -
3-hydroxyacyl-CoA dehydrogenase (3-oxodecanoyl-CoA) | 3-Oxodecanoyl-CoA + H+ + NADH ⇌ (S)-3-Hydroxydecanoyl-CoA + NAD+ | cytosol | 1.1.1.35 | COM45_RS03550 and unknown gene | -
3-hydroxyacyl-CoA dehydratase (3-hydroxydecanoyl-CoA) | (S)-3-Hydroxydecanoyl-CoA ⇌ trans-Dec-2-enoyl-CoA + H2O | cytosol | 4.2.1.17 | COM45_RS02210 or COM45_RS03550 or COM45_RS02220 | -
3-hydroxyacyl-CoA dehydrogenase (3-oxododecanoyl-CoA) | 3-Oxododecanoyl-CoA + H+ + NADH ⇌ (S)-3-Hydroxydodecanoyl-CoA + NAD+ | cytosol | 1.1.1.35 | COM45_RS03550 and unknown gene | -
3-hydroxyacyl-CoA dehydratase (3-hydroxydodecanoyl-CoA) | (S)-3-Hydroxydodecanoyl-CoA ⇌ trans-Dodec-2-enoyl-CoA + H2O | cytosol | 4.2.1.17 | COM45_RS02220 or COM45_RS02210 or COM45_RS03550 | -
3-hydroxyacyl-CoA dehydrogenase (3-oxotetradecanoyl-CoA) | 3-Oxotetradecanoyl-CoA + H+ + NADH ⇌ (S)-3-Hydroxytetradecanoyl-CoA + NAD+ | cytosol | 1.1.1.35 | unknown gene and COM45_RS03550 | -
3-hydroxyacyl-CoA dehydratase (3-hydroxytetradecanoyl-CoA) | (S)-3-Hydroxytetradecanoyl-CoA ⇌ H2O + trans-Tetradec-2-enoyl-CoA | cytosol | 4.2.1.17 | COM45_RS02220 or COM45_RS03550 or COM45_RS02210 | -
3-hydroxyacyl-CoA dehydrogenase (3-oxohexadecanoyl-CoA) | 3-oxopalmitoyl-CoA(4-) + H+ + NADH ⇌ (S)-3-Hydroxyhexadecanoyl-CoA + NAD+ | cytosol | 1.1.1.35 | unknown gene and COM45_RS03550 | -
3-hydroxyacyl-CoA dehydratase (3-hydroxyhexadecanoyl-CoA) | (S)-3-Hydroxyhexadecanoyl-CoA ⇌ H2O + trans-Hexadec-2-enoyl-CoA | cytosol | 4.2.1.17 | COM45_RS02220 or COM45_RS03550 or COM45_RS02210 | -
3-hydroxyadipyl-CoA dehydrogenase (NADH) | (3S)-3-Hydroxyadipyl-CoA + NAD+ → H+ + NADH + 3-Oxoadipyl-CoA | cytosol | 1.1.1.35 | COM45_RS03550 and unknown gene | -

Subsystem: Fatty acid synthesis